A KEGG organism pathway
Organism: Salinarchaeum sp. IM2453 (Prokaryotes > Archaea > Methanobacteriota > Salinarchaeum)
Genes are placed on KEGG's reference pathway by orthology. The organism may not use every step.

[Genes]
trpE (K0C01_06280): anthranilate synthase component I [K01657; EC 4.1.3.27]
K0C01_08085: anthranilate synthase component I family protein [K01657; EC 4.1.3.27]
K0C01_06285: aminodeoxychorismate/anthranilate synthase component II [K01658; EC 4.1.3.27]
K0C01_08080: aminodeoxychorismate/anthranilate synthase component II [K01658; EC 4.1.3.27]
K0C01_10880: branched-chain amino acid ABC transporter permease [K01997]
K0C01_10885: branched-chain amino acid ABC transporter permease [K01998]
K0C01_10870: ABC transporter ATP-binding protein [K01995]
K0C01_10865: ABC transporter ATP-binding protein [K01996]
K0C01_12420: N-acyl homoserine lactonase family protein [K13075; EC 3.1.1.81]
K0C01_09400: long-chain fatty acid--CoA ligase [K01897; EC 6.2.1.3]
K0C01_10875: AMP-binding protein [K01897; EC 6.2.1.3]
K0C01_02025: ABC transporter substrate-binding protein [K02035]
K0C01_08580: hypothetical protein [K02035]
K0C01_09575: peptide ABC transporter substrate-binding protein [K02035]
K0C01_02030: ABC transporter permease [K02033]
K0C01_09580: ABC transporter permease [K02033]
K0C01_02035: ABC transporter permease [K02034]
K0C01_09585: ABC transporter permease [K02034]
K0C01_02040: ATP-binding cassette domain-containing protein [K02031]
K0C01_09590: ABC transporter ATP-binding protein [K02031]
K0C01_02045: ATP-binding cassette domain-containing protein [K02032]
K0C01_09595: ABC transporter ATP-binding protein [K02032]
secY (K0C01_06720): preprotein translocase subunit SecY [K03076]
ftsY (K0C01_04585): signal recognition particle-docking protein FtsY [K03110]
K0C01_04580: signal recognition particle protein Srp54 [K03106; EC 3.6.5.4]

The pathway described above: Quorum sensing - Salinarchaeum sp. IM2453
KEGG pathway saim02024
Class: Cellular Processes > Cellular community - prokaryotes
